sulfide oxidation III (to sulfite) in Diaphorobacter nitroreducens
Subsystem of Diaphorobacter-nitroreducens (paromita98/RECONSTRUCTION-OF-GENOME-SCALE-METABOLIC-MODEL), a genome-scale metabolic model of Diaphorobacter nitroreducens. It holds 3 reactions.

1. Sulfur:oxygen oxidoreductase, EC 1.13.11.18
   H2O + O2 + S -> H+ + Sulfite  (cytosol)

2. S-sulfanylglutathione:oxygen oxidoreductase, EC 1.13.11.18
   H2O + O2 + S-Sulfanylglutathione -> 2 H+ + GSH + Sulfite  (cytosol)

3. R08677, EC 1.13.11.18
   H+ + GSH + S <-> S-Sulfanylglutathione  (cytosol)